AGORA 1.03 Lactobacillus fermentum IFO 3956: Glyoxylate and dicarboxylate metabolism
Organism: Lactobacillus fermentum IFO 3956
4 reactions and 2 genes.

1. Glycolate dehydrogenase (NAD), EC 1.1.1.26, 1.1.1.29, 1.1.1.79
   glyoxylate + H+ + NADH → glycolate + NAD+  (cytosol)
   Genes: 334390.12.peg.182 and 334390.12.peg.182

2. Glycolate Dehydrogenase (NADP), EC 1.1.1.79
   glyoxylate + H+ + NADPH → glycolate + NADP+  (cytosol)
   Genes: 334390.12.peg.182 and 334390.12.peg.182

3. tartronate semialdehyde reductase, EC 1.1.1, 1.1.1.60
   2-Hydroxy-3-oxopropanoate + H+ + NADH ⇌ D-glycerate + NAD+  (cytosol)
   Genes: 334390.12.peg.1946

4. tartronate semialdehyde reductase, NADP
   2-Hydroxy-3-oxopropanoate + H+ + NADPH → D-glycerate + NADP+  (cytosol)
   Genes: 334390.12.peg.1946